L-phenylalanine degradation II (anaerobic) in an organism or community that the file does not name
Subsystem of Andres (Talon-Jost/SynCom), a genome-scale metabolic model of an organism or community that the file does not name. It holds 6 reactions and 24 genes.

reaction | equation | compartment | EC | gene rule | PMID
rxn00483_c0: L-Tryptophan:2-oxoglutarate aminotransferase | 2-Oxoglutarate + L-Tryptophan ⇌ L-Glutamate + Indolepyruvate | cytosol | 2.6.1.1, 2.6.1.57, 2.6.1.27 | gnl_DSMZ_unitig_0_quiver_consensus_1770582_1769404 or gnl_DSMZ_unitig_0_quiver_consensus_2192522_2191335 or gnl_DSMZ_unitig_0_quiver_consensus_2870166_2871335 or gnl_DSMZ_unitig_0_quiver_consensus_5785634_5786785 | -
rxn00493_c0: L-Phenylalanine:2-oxoglutarate aminotransferase | 2-Oxoglutarate + L-Phenylalanine ⇌ L-Glutamate + Phenylpyruvate | cytosol | 2.6.1.57 | gnl_DSMZ_unitig_0_quiver_consensus_1770582_1769404 or gnl_DSMZ_unitig_0_quiver_consensus_2192522_2191335 or gnl_DSMZ_unitig_0_quiver_consensus_2870166_2871335 or gnl_DSMZ_unitig_0_quiver_consensus_5785634_5786785 | -
rxn01947_c0: 5-Hydroxy-L-tryptophan:2-oxoglutarate aminotransferase | 2-Oxoglutarate + 5-Hydroxy-L-tryptophan ⇌ L-Glutamate + 5-Hydroxyindolepyruvate | cytosol | 2.6.1.1, 2.6.1.57, 2.6.1.27 | gnl_DSMZ_unitig_0_quiver_consensus_1770582_1769404 or gnl_DSMZ_unitig_0_quiver_consensus_2192522_2191335 or gnl_DSMZ_unitig_0_quiver_consensus_2870166_2871335 or gnl_DSMZ_unitig_0_quiver_consensus_5785634_5786785 | -
rxn01003_c0: phenylpyruvate carboxy-lyase (phenylacetaldehyde-forming) | H+ + Phenylpyruvate → CO2 + alpha-Tolualdehyde | cytosol | 4.1.1.43 | gnl_DSMZ_unitig_0_quiver_consensus_2559706_2558714 | -
rxn01840_c0: Phenylacetaldehyde:NAD+ oxidoreductase | H2O + NAD + alpha-Tolualdehyde ⇌ H+ + NADH + PACT | cytosol | 1.2.1.5 | gnl_DSMZ_unitig_0_quiver_consensus_1266793_1265372 or gnl_DSMZ_unitig_0_quiver_consensus_1271596_1270181 or gnl_DSMZ_unitig_0_quiver_consensus_2336076_2337554 or gnl_DSMZ_unitig_0_quiver_consensus_240730_242166 or gnl_DSMZ_unitig_0_quiver_consensus_2675802_2677316 or gnl_DSMZ_unitig_0_quiver_consensus_3129274_3130752 or gnl_DSMZ_unitig_0_quiver_consensus_3474537_3475964 or gnl_DSMZ_unitig_0_quiver_consensus_3929091_3930542 or gnl_DSMZ_unitig_0_quiver_consensus_398703_397282 or gnl_DSMZ_unitig_0_quiver_consensus_4062040_4060589 or gnl_DSMZ_unitig_0_quiver_consensus_4098407_4096932 or gnl_DSMZ_unitig_0_quiver_consensus_4192410_4190968 or gnl_DSMZ_unitig_0_quiver_consensus_4339104_4340543 or gnl_DSMZ_unitig_0_quiver_consensus_5575875_5574460 or gnl_DSMZ_unitig_0_quiver_consensus_5932850_5931411 or gnl_DSMZ_unitig_0_quiver_consensus_6231957_6233459 or gnl_DSMZ_unitig_0_quiver_consensus_6529508_6530965 or gnl_DSMZ_unitig_0_quiver_consensus_6859512_6858040 or gnl_DSMZ_unitig_0_quiver_consensus_819159_820610 | -
rxn01450_c0: 3-(indol-3-yl)pyruvate carboxy-lyase [(2-indol-3-yl)acetaldehyde-forming] | H+ + Indolepyruvate → CO2 + Indoleacetaldehyde | cytosol | 4.1.1.43 | gnl_DSMZ_unitig_0_quiver_consensus_2559706_2558714 | -